Glycolysis/gluconeogenesis in Streptococcus agalactiae MRI Z1 012
Subsystem of AGORA2 Streptococcus agalactiae MRI Z1 012, a genome-scale metabolic model of Streptococcus agalactiae MRI Z1 012, version 2.01. It holds 34 reactions and 50 genes.

1. 6-phospho-beta-glucosidase (6PHBG), EC 3.2.1.86
   Water + Salicin 6-phosphate -> 2-(Hydroxymethyl)phenol + D-Glucose 6-phosphate  (cytosol)
   Genes: SAG0139_RS114455 or WP_000215675.1 or WP_000459232.1 or SAG0139_RS116695

2. alpha-D-Glucose 6-phosphate ketol-isomerase (G6PI), EC 5.3.1.9
   D-Glucose 6-phosphate <-> beta-D-glucose 6-phosphate  (cytosol)
   Genes: SAG0139_RS120295 or WP_000148891.1

3. beta-D-Glucose 6-phosphate ketol-isomerase (G6PI3), EC 5.3.1.9
   beta-D-glucose 6-phosphate <-> D-Fructose 6-phosphate  (cytosol)
   Genes: SAG0139_RS120295 or WP_000148891.1

4. Phosphofructokinase (PFK), EC 2.7.1.11
   ATP + D-Fructose 6-phosphate -> ADP + D-Fructose 1,6-bisphosphate + proton  (cytosol)
   Genes: 1154863.3.994_22.peg

5. Fructose-Bisphosphate Aldolase (FBA), EC 4.1.2.13
   D-Fructose 1,6-bisphosphate <-> Dihydroxyacetone phosphate + Glyceraldehyde 3-phosphate  (cytosol)
   Genes: 1154863.3.1079_5.peg

6. Triose-Phosphate Isomerase (TPI), EC 5.3.1.1
   Dihydroxyacetone phosphate <-> Glyceraldehyde 3-phosphate  (cytosol)
   Genes: 1154863.3.1404_45.peg

7. glyceraldehyde-3-phosphate dehydrogenase (NADP+) irreversible (D_GLY3PRi)
   Glyceraldehyde 3-phosphate + Water + Nicotinamide adenine dinucleotide phosphate -> 3-Phospho-D-glycerate + 2 proton + Nicotinamide adenine dinucleotide phosphate - reduced  (cytosol)
   Genes: SAG0139_RS114610

8. Phosphoglycerate Kinase (PGK), EC 2.7.2.3
   3-Phospho-D-glycerate + ATP <-> 3-Phospho-D-glyceroyl phosphate + ADP  (cytosol)
   Genes: 1154863.3.504_30.peg

9. Glyceraldehyde-3-Phosphate Dehydrogenase (GAPD), EC 1.2.1.12, 1.2.1.59
   Glyceraldehyde 3-phosphate + Nicotinamide adenine dinucleotide + hydrogenphosphate <-> 3-Phospho-D-glyceroyl phosphate + proton + Nicotinamide adenine dinucleotide - reduced  (cytosol)

10. D-Glyceraldehyde-3-phosphate:NADP+ oxidoreductase(phosphorylating) (GAPD_NADP), EC 1.2.1.13, 1.2.1.59
   Glyceraldehyde 3-phosphate + Nicotinamide adenine dinucleotide phosphate + hydrogenphosphate <-> 3-Phospho-D-glyceroyl phosphate + proton + Nicotinamide adenine dinucleotide phosphate - reduced  (cytosol)
   Genes: 1154863.3.1345_12.peg

11. Phosphoglycerate Mutase (PGM), EC 5.4.2.1, 5.4.2.11, 5.4.2.12
   D-Glycerate 2-phosphate <-> 3-Phospho-D-glycerate  (cytosol)
   Genes: 1154863.3.1403_33.peg

12. Fructose-Bisphosphatase (FBP), EC 3.1.3.11
   D-Fructose 1,6-bisphosphate + Water -> D-Fructose 6-phosphate + hydrogenphosphate  (cytosol)
   Genes: 1154863.3.1526_9.peg

13. Glucose-6-Phosphate Isomerase (PGI), EC 5.3.1.9
   D-Glucose 6-phosphate <-> D-Fructose 6-phosphate  (cytosol)
   Genes: 1154863.3.185_27.peg

14. Phosphoglucomutase (PGMT), EC 5.4.2.2, 5.4.2.5, 5.4.2.8
   D-Glucose 1-phosphate <-> D-Glucose 6-phosphate  (cytosol)
   Genes: QOR44_RS02715 or SAG0139_RS115080 or WP_000222543.1

15. Salicin 6 phosphate glucohydrolase (6PHBG2), EC 3.2.1.86
   Water + Salicin 6-phosphate -> 2-(Hydroxymethyl)phenol + beta-D-glucose 6-phosphate  (cytosol)
   Genes: (SAG0139_RS114455 or WP_000459232.1 or WP_000215675.1 or SAG0139_RS116695) or (SAG0139_RS114455 or SAG0139_RS116695 or WP_000215675.1 or WP_000459232.1)

16. Arbutin 6-phosphate glucohydrolase (AB6PGH), EC 3.2.1.86
   Arbutin 6-phosphate + Water -> D-Glucose 6-phosphate + Hydroquinone  (cytosol)
   Genes: SAG0139_RS114455 or WP_000459232.1 or WP_000215675.1 or SAG0139_RS116695

17. Arbutin 6-phosphate glucohydrolase (AB6PGH2), EC 3.2.1.86
   Arbutin 6-phosphate + Water -> beta-D-glucose 6-phosphate + Hydroquinone  (cytosol)
   Genes: (SAG0139_RS114455 or SAG0139_RS116695 or WP_000215675.1 or WP_000459232.1) or (SAG0139_RS114455 or SAG0139_RS116695 or WP_000459232.1 or WP_000215675.1)

18. alcohol dehydrogenase (ethanol) (ALCD2x), EC 1.1.1.1, 1.1.1.71
   Ethanol + Nicotinamide adenine dinucleotide <-> Acetaldehyde + proton + Nicotinamide adenine dinucleotide - reduced  (cytosol)
   Genes: (SAG0139_RS120745 or QOR44_RS07990 or SAG0139_RS120750 or SAG0139_RS121155 or SAG0139_RS119010) or (SAG0139_RS120745 or QOR44_RS07990 or SAG0139_RS120750 or SAG0139_RS121155 or SAG0139_RS119010)

19. Aldehyde Dehydrogenase (Acetaldehyde, NAD) (ALDD2x), EC 1.2.1.3, 1.2.1.5
   Acetaldehyde + Water + Nicotinamide adenine dinucleotide -> Acetate + 2 proton + Nicotinamide adenine dinucleotide - reduced  (cytosol)
   Genes: WP_000323650.1

20. Acetyl Coenzyme A Synthetase (ACS), EC 6.2.1.1
   Acetate + ATP + Coenzyme A -> Acetyl-CoA + AMP + Diphosphate  (cytosol)

21. pyruvate dehydrogenase (dihydrolipoamide) reversible (PDHbr), EC 2.3.1.12
   S-Acetyldihydrolipoamide + Coenzyme A <-> Acetyl-CoA + dihydrolipoamide  (cytosol)
   Genes: SAG0139_RS114885

22. pyruvate dehydrogenase (dihydrolipoamide dehydrogenase) (PDHc), EC 1.8.1.4
   dihydrolipoamide + Nicotinamide adenine dinucleotide -> proton + lipoamide + Nicotinamide adenine dinucleotide - reduced  (cytosol)
   Genes: SAG0139_RS114890 or SAG0139_RS115940

23. aldehyde dehydrogenase D glyceraldehyde NAD (ALDD8x)
   D-Glyceraldehyde + Water + Nicotinamide adenine dinucleotide -> D-glycerate + 2 proton + Nicotinamide adenine dinucleotide - reduced  (cytosol)
   Genes: WP_000323650.1

24. 6-phospho-beta-glucosidase (BGLA1), EC 3.2.1.86
   6-Phospho-beta-D-glucosyl-(1,4)-D-glucose + Water -> D-Glucose 6-phosphate + D-glucose  (cytosol)
   Genes: (SAG0139_RS114455 or SAG0139_RS116695 or WP_000215675.1 or WP_000459232.1) or (SAG0139_RS114455 or SAG0139_RS116695 or WP_000459232.1 or WP_000215675.1)

25. aldose 1-epimerase (glucose), reversible (GALM1r), EC 5.1.3.3
   beta D-glucose <-> D-glucose  (cytosol)
   Genes: QOR44_RS02455 or SAG0139_RS113360

26. Hexokinase (D-Glucose:ATP) (HEX1), EC 2.7.1.1, 2.7.1.2
   ATP + D-glucose -> ADP + D-Glucose 6-phosphate + proton  (cytosol)
   Genes: SAG0139_RS113505 or QOR44_RS02610

27. Enolase (ENO), EC 4.2.1.11
   D-Glycerate 2-phosphate <-> Water + Phosphoenolpyruvate  (cytosol)
   Genes: 1154863.3.323_3.peg

28. Pyruvate Kinase (PYK), EC 2.7.1.40
   ADP + proton + Phosphoenolpyruvate -> ATP + Pyruvate  (cytosol)
   Genes: 1154863.3.995_36.peg

29. L-Lactate Dehydrogenase (LDH_L), EC 1.1.1.27
   L-lactate + Nicotinamide adenine dinucleotide <-> proton + Nicotinamide adenine dinucleotide - reduced + Pyruvate  (cytosol)
   Genes: (SAG0139_RS116210 or SAG0139_RS115865 or WP_000197060.1 or QOR44_RS04470) or (SAG0139_RS115865 or SAG0139_RS116210 or WP_000197060.1 or QOR44_RS04470)

30. Pyruvate,phosphate dikinase. (PPDK), EC 2.7.9.1
   ATP + hydrogenphosphate + Pyruvate -> AMP + proton + Phosphoenolpyruvate + Diphosphate  (cytosol)
   Genes: WP_000448264.1 or SAG0139_RS111125

31. fructose-1-phosphate kinase (FRUK), EC 2.7.1.56
   ATP + D-Fructose 1-phosphate -> ADP + D-Fructose 1,6-bisphosphate + proton  (cytosol)
   Genes: (SAG0139_RS120185 or SAG0139_RS112840 or WP_000604244.1 or lacC) and (WP_000640758.1 or SAG0139_RS120660)

32. glucose-1-phosphate adenylyltransferase (GLGC), EC 2.7.7.27
   ATP + D-Glucose 1-phosphate + proton -> ADP alpha-D-glucoside(2-) + Diphosphate  (cytosol)
   Genes: (WP_000787290.1 or SAG0139_RS114755) and SAG0139_RS114760

33. ATPD-glucose 6-phosphotransferase (HEXb), EC 2.7.1.1
   ATP + beta D-glucose -> ADP + beta-D-glucose 6-phosphate + proton  (cytosol)
   Genes: QOR44_RS02610 or SAG0139_RS113505

34. Phosphofructokinase (PFK_2), EC 2.7.1.11
   ATP + D-Tagatose 6-phosphate -> ADP + proton + D-Tagatose 1,6-biphosphate  (cytosol)
   Genes: ((SAG0139_RS120660 or WP_000640758.1) and (lacC or SAG0139_RS112840 or SAG0139_RS120185 or WP_000604244.1)) or SAG0139_RS116295 or SAG0139_RS112595